model (SysBioChalmers/EnzymeConstrained_humanModels): Protein assembly
Organism: Homo sapiens
4 reactions and 1 gene.

reaction | equation | compartment | EC | gene rule | PMID
HMR_5156 | 261 ATP + 3 glycyl-tRNA(gly) + 348 H2O + 3 L-alanyl-tRNA(ala) + L-arginyl-tRNA(arg) + L-asparaginyl-tRNA(asn) + 13 L-aspartyl-tRNA(asp) + L-cysteinyl-tRNA(cys) + 3 L-glutaminyl-tRNA(gln) + 9 L-glutamyl-tRNA(glu) + L-histidyl-tRNA(his) + 8 L-isoleucyl-tRNA(ile) + 10 L-leucyl-tRNA(leu) + 7 L-lysyl-tRNA(lys) + 5 L-methionyl-tRNA(met) + 3 L-phenylalanyl-tRNA(phe) + 5 L-prolyl-tRNA(pro) + 3 L-seryl-tRNA(ser) + L-threonyl-tRNA(thr) + 4 L-tyrosyl-tRNA(tyr) + 6 L-valyl-tRNA(val) -> 261 ADP + mitoApo-[ACP] + 261 Pi + 3 tRNA(ala) + tRNA(arg) + tRNA(asn) + 13 tRNA(asp) + tRNA(cys) + 3 tRNA(gln) + 9 tRNA(glu) + 3 tRNA(gly) + tRNA(his) + 8 tRNA(ile) + 10 tRNA(leu) + 7 tRNA(lys) + 5 tRNA(met) + 3 tRNA(phe) + 5 tRNA(pro) + 3 tRNA(ser) + tRNA(thr) + 4 tRNA(tyr) + 6 tRNA(val) | cytosol | - | - | -
HMR_5166 | 801 ATP + 11 glycyl-tRNA(gly) + 1068 H2O + 23 L-alanyl-tRNA(ala) + 17 L-arginyl-tRNA(arg) + 5 L-asparaginyl-tRNA(asn) + 16 L-aspartyl-tRNA(asp) + 19 L-glutaminyl-tRNA(gln) + 30 L-glutamyl-tRNA(glu) + 6 L-histidyl-tRNA(his) + 41 L-leucyl-tRNA(leu) + 22 L-lysyl-tRNA(lys) + 4 L-methionyl-tRNA(met) + 8 L-phenylalanyl-tRNA(phe) + 10 L-prolyl-tRNA(pro) + 16 L-seryl-tRNA(ser) + 12 L-threonyl-tRNA(thr) + 5 L-tryptophanyl-tRNA(trp) + 7 L-tyrosyl-tRNA(tyr) + 15 L-valyl-tRNA(val) -> 801 ADP + apoA1 + 801 Pi + 23 tRNA(ala) + 17 tRNA(arg) + 5 tRNA(asn) + 16 tRNA(asp) + 19 tRNA(gln) + 30 tRNA(glu) + 11 tRNA(gly) + 6 tRNA(his) + 41 tRNA(leu) + 22 tRNA(lys) + 4 tRNA(met) + 8 tRNA(phe) + 10 tRNA(pro) + 16 tRNA(ser) + 12 tRNA(thr) + 5 tRNA(trp) + 7 tRNA(tyr) + 15 tRNA(val) | cytosol | 3.4.24.19 | BMP1 | -
HMR_5171 | 975 ATP + 28 glycyl-tRNA(gly) + 1300 H2O + 38 L-alanyl-tRNA(ala) + 23 L-arginyl-tRNA(arg) + 5 L-asparaginyl-tRNA(asn) + 14 L-aspartyl-tRNA(asp) + 6 L-cysteinyl-tRNA(cys) + 7 L-glutaminyl-tRNA(gln) + 15 L-glutamyl-tRNA(glu) + 10 L-histidyl-tRNA(his) + 6 L-isoleucyl-tRNA(ile) + 37 L-leucyl-tRNA(leu) + 14 L-lysyl-tRNA(lys) + 14 L-methionyl-tRNA(met) + 10 L-phenylalanyl-tRNA(phe) + 26 L-prolyl-tRNA(pro) + 25 L-seryl-tRNA(ser) + 10 L-threonyl-tRNA(thr) + 3 L-tryptophanyl-tRNA(trp) + 14 L-tyrosyl-tRNA(tyr) + 20 L-valyl-tRNA(val) -> 975 ADP + apocytochrome-C + 975 Pi + 38 tRNA(ala) + 23 tRNA(arg) + 5 tRNA(asn) + 14 tRNA(asp) + 6 tRNA(cys) + 7 tRNA(gln) + 15 tRNA(glu) + 28 tRNA(gly) + 10 tRNA(his) + 6 tRNA(ile) + 37 tRNA(leu) + 14 tRNA(lys) + 14 tRNA(met) + 10 tRNA(phe) + 26 tRNA(pro) + 25 tRNA(ser) + 10 tRNA(thr) + 3 tRNA(trp) + 14 tRNA(tyr) + 20 tRNA(val) | cytosol | - | - | -
DM_PROTEIN | [protein] [cytosol] -> [protein] [boundary] | several | - | - | - Closed in the default model.